SRR9274879.asm1 (Gibbons-Lab/2021_microbiome_course_data): Iron uptake and metabolism
Organism: an organism or community that the file does not name
6 reactions and 3 genes.
The model file names no subsystems; reactions are grouped by the subsystem or pathway that their identifiers have in BiGG, VMH, KEGG or MetaCyc, so a group may be only a fragment of its pathway.

reaction | equation | compartment | EC | gene rule | PMID
FE3DCIT2abcpp: Iron transport from ferric dicitrate via ABC system  periplasm | ATP [cytosol] + Fe(III)dicitrate [periplasm] + H2O [cytosol] → ADP [cytosol] + Fe(III)dicitrate [cytosol] + H+ [cytosol] + Phosphate [cytosol] | several | - | k141_27_73 or k141_86_31 | -
FE3DCITCH: Ferric dicitrate chelation | 2 Citrate + Iron (Fe3+) ⇌ Fe(III)dicitrate | cytosol | - | none (spontaneous) | -
FE3PYOVD2tonex: Ferrypioverdine  Pputida specific  Ton dependent transport | Ferrypyoverdine P putida KT2440 specific [extracellular space] + H+ [periplasm] → Ferrypyoverdine P putida KT2440 specific [periplasm] + H+ [cytosol] | several | - | - | -
FE3PYOVDDR2: Ferrypyoverdine  dissociation reduction  Pputida specific | 2 Ferrypyoverdine P putida KT2440 specific + Reduced pyrroloquinoline-quinone ⇌ 2 Fe2+ + 2 H+ + Pyrroloquinoline-quinone + 2 Pyoverdine P putida specific | periplasm | - | - | -
PYOVD2tex: Pyoverdine export system | ATP [cytosol] + H2O [cytosol] + Pyoverdine P putida specific [periplasm] → ADP [cytosol] + H+ [cytosol] + Phosphate [cytosol] + Pyoverdine P putida specific [extracellular space] | several | - | k141_79_119 | -
FE3PYOVDL2: Ferripyoverdine complex formation  P putida KT2440 specific | Iron (Fe3+) + Pyoverdine P putida specific ⇌ Ferrypyoverdine P putida KT2440 specific | extracellular space | - | none (spontaneous) | -

Genes: k141_27_73, k141_86_31, k141_79_119